Path2Models BMID000000142242: Valine, leucine and isoleucine degradation
Organism: Streptococcus pneumoniae serotype 1 (strain INV104)
11 reactions and 7 genes.
The model assigns no subsystems; reactions are grouped by the KEGG pathway of their KEGG reaction, so a group may be only a fragment of its pathway. Arrows are two-way because the pipeline did not curate directions.

reaction | equation | compartment | EC | gene rule | PMID
acetyl-CoA:acetoacetyl-CoA C-acetyltransferase (thioester-hydrolysing, carboxymethyl-forming) | H(+) + CoA + (3S)-3-hydroxy-3-methylglutaryl-CoA(5-) <-> acetoacetyl-CoA(4-) + H2O + acetyl-CoA(4-) | intracellular | 2.3.3.10, 4.1.3.5 | INV104_14720 | -
L-Isoleucine:oxygen oxidoreductase (deaminating) | H2O + L-isoleucine zwitterion + dioxygen <-> NH4(+) + hydrogen peroxide + (S)-3-methyl-2-oxovalerate | intracellular | 1.4.3.2 | INV104_07070 | -
L-Isoleucine:2-oxoglutarate aminotransferase | 2-oxoglutarate + L-isoleucine zwitterion <-> (S)-3-methyl-2-oxovalerate + L-glutamate | intracellular | 2.6.1.42, 2.6.1.67 | INV104_07070 | -
R07603 | 2 H(+) + (S)-3-methyl-2-oxovalerate + Thiamine diphosphate <-> CO(2) + 2-Methyl-1-hydroxybutyl-TPP | intracellular | 1.2.4.4 | INV104_10020 | -
R07604 | H(+) + [Dihydrolipoyllysine-residue (2-methylpropanoyl)transferase] S-(2-methylbutanoyl)dihydrolipoyllysine + Thiamine diphosphate <-> 2-Methyl-1-hydroxybutyl-TPP + Enzyme N6-(lipoyl)lysine | intracellular | 1.2.4.4 | INV104_10020 | -
enzyme N6-(dihydrolipoyl)lysine:NAD+ oxidoreductase | H(+) + NADH(2-) + Enzyme N6-(lipoyl)lysine <-> dihydrolipoylprotein + NAD(+) | intracellular | 1.8.1.4 | INV104_10020 or INV104_10030 or INV104_10040 or INV104_10050 | -
(S)-2-methylbutanoyl-CoA:enzyme N6-(dihydrolipoyl)lysine S-(2-methylbutanoyl)transferase | dihydrolipoylprotein + 2-methylbutanoyl-CoA <-> CoA + [Dihydrolipoyllysine-residue (2-methylpropanoyl)transferase] S-(2-methylbutanoyl)dihydrolipoyllysine | intracellular | 2.3.1.168 | INV104_10020 | -
L-leucine:NAD+ oxidoreductase (deaminating) | H(+) + NADH(2-) + NH4(+) + 4-methyl-2-oxopentanoate <-> L-leucine zwitterion + H2O + NAD(+) | intracellular | 1.4.1.9 | INV104_07070 | -
L-Leucine:2-oxoglutarate aminotransferase | 4-methyl-2-oxopentanoate + L-glutamate <-> L-leucine zwitterion + 2-oxoglutarate | intracellular | 2.6.1.42, 2.6.1.6, 2.6.1.67 | INV104_07070 | -
L-Valine:2-oxoglutarate aminotransferase | 3-methyl-2-oxobutanoate + L-glutamate <-> L-valine zwitterion + 2-oxoglutarate | intracellular | 2.6.1.42, 2.6.1.6 | INV104_07070 or INV104_17170 | -
L-Valine:NAD+ oxidoreductase(deaminating) | H(+) + NADH(2-) + NH4(+) + 3-methyl-2-oxobutanoate <-> L-valine zwitterion + H2O + NAD(+) | intracellular | 1.4.1.23, 1.4.1.9 | INV104_07070 or INV104_17170 | -